heme b biosynthesis IV (Gram-positive bacteria) in an organism or community that the file does not name
Subsystem of Generated from BioCyc Pathway/Genome Database (bernardnguyen/RetSynth), a genome-scale metabolic model of an organism or community that the file does not name. It holds 4 reactions and 2 genes.

1. RXN-17518[CCO-PERI-BAC]-COPROPORPHYRIN_III/FE+2//CPD-17070/PROTON.56., EC 4.99.1.9
   coproporphyrin III + Fe2+ -> Fe-coproporphyrin III + 2 H+  (CCO-PERI-BAC)

2. RXN-17517, EC 1.3.3.15
   coproporphyrinogen III + 3 oxygen -> coproporphyrin III + 3 hydrogen peroxide  (CCO-CYTOSOL)
   Genes: BSU10140

3. RXN-17518[CCO-CYTOSOL]-COPROPORPHYRIN_III/FE+2//CPD-17070/PROTON.55., EC 4.99.1.9
   coproporphyrin III + Fe2+ -> Fe-coproporphyrin III + 2 H+  (CCO-CYTOSOL)

4. RXN-17519, EC 1.3.99.-
   Fe-coproporphyrin III + 2 an oxidized electron acceptor + 2 H+ -> ferroheme b + 2 CO2 + 2 a reduced electron acceptor  (CCO-CYTOSOL)
   Genes: BSU37670

Genes: BSU10140, BSU37670